One subsystem of AGORA2 Acinetobacter baumannii NIPH 60, a genome-scale metabolic model of Acinetobacter baumannii NIPH 60, version 2.01: 5 reactions and 9 genes.

1. Aminobutyraldehyde Dehydrogenase, EC 1.2.1.-, 1.2.1.19, 1.2.1.3
   4-Aminobutanal + H2O + NAD+ → 4-Aminobutanoate + 2 H+ + NADH  (cytosol)
   Genes: (F961_RS16725 or F961_RS09835 or F961_RS10030 or F961_RS11655 or F961_RS17560 or F961_RS20155) or F961_RS16750
   Rhea 19108; KEGG R02549; MetaNetX MNXR95191

2. 4-Aminobutyraldehyde:nad[c]+ oxidoreductase, EC 1.2.1.3
   4-Aminobutanal + H2O + NADP+ ⇌ 4-Aminobutanoate + 2 H+ + NADPH  (cytosol)
   Genes: F961_RS17560 or F961_RS20155 or F961_RS10030 or F961_RS11655 or F961_RS16725 or F961_RS09835
   MetaNetX MNXR14923

3. Aspartate 1-Decarboxylase, EC 4.1.1.11, 4.1.1.15
   L-aspartate + H+ → beta-alanine + CO2  (cytosol)
   Genes: 1217647.3.2258.peg
   Rhea 19500; KEGG R00489; MetaNetX MNXR96077

4. B-alanine-pyruvate aminotransferase, EC 2.6.1.18
   beta-alanine + Pyruvate ⇌ L-alanine + 3-oxopropanoate  (cytosol)
   Genes: F961_RS10970
   MetaNetX MNXR738

5. Beta-Aminopropion Aldehyde:NAD+ Oxidoreductase
   beta-Aminopropion aldehyde + H2O + NAD+ → beta-alanine + 2 H+ + NADH  (cytosol)
   Genes: F961_RS09835 or F961_RS16725 or F961_RS20155 or F961_RS17560 or F961_RS10030 or F961_RS11655
   MetaNetX MNXR95891

Subsystem: Beta-alanine metabolism